One subsystem of Model Exported from COBRA Toolbox (CarolinSchulte/bacteroid-metabolism), a genome-scale metabolic model of an organism or community that the file does not name: 13 reactions and 25 genes.

1. H2O diffusion
   H2O [extracellular_0] ⇌ H2O [cytosol_0]

2. CO2 diffusion
   CO2 [extracellular_0] ⇌ CO2 [cytosol_0]

3. O2 diffusion
   O2 [extracellular_0] ⇌ O2 [cytosol_0]

4. inorganic phosphate transport via ABC transporter, EC 3.6.3.27
   H2O [cytosol_0] + ATP [cytosol_0] + Phosphate [extracellular_0] → ADP [cytosol_0] + 2 Phosphate [cytosol_0] + H+ [cytosol_0]
   Genes: RL_RS02850 and RL_RS02855 and RL_RS02860 and RL_RS02865
   Note: Insertions in any of those genes are cause growth defects on minimal media according to Wheatley et al. 2017; RL_RS02850 detected in bacteroid proteome

5. L-leucine transport via ABC transporter, EC 3.6.3.22
   H2O [cytosol_0] + ATP [cytosol_0] + L-Leucine [extracellular_0] → ADP [cytosol_0] + Phosphate [cytosol_0] + H+ [cytosol_0] + L-Leucine [cytosol_0]
   Genes: ((RL_RS18225 or RL_RS19315) and RL_RS19325 and RL_RS19330 and RL_RS19335 and RL_RS19340) or (RL_RS11425 and RL_RS11410 and RL_RS11415 and RL_RS11420)
   Note: BraC3, BraC and AapJ detected in bacteroid proteome

6. L-isoleucine transport via ABC transporter, EC 3.6.3.22
   H2O [cytosol_0] + ATP [cytosol_0] + L-Isoleucine [extracellular_0] → ADP [cytosol_0] + Phosphate [cytosol_0] + H+ [cytosol_0] + L-Isoleucine [cytosol_0]
   Genes: ((RL_RS18225 or RL_RS19315) and RL_RS19325 and RL_RS19330 and RL_RS19335 and RL_RS19340) or (RL_RS11425 and RL_RS11410 and RL_RS11415 and RL_RS11420)
   Note: BraC3, BraC and AapJ detected in bacteroid proteome

7. homoserine transport via ABC transporter
   H2O [cytosol_0] + ATP [cytosol_0] + L-Homoserine [extracellular_0] → ADP [cytosol_0] + Phosphate [cytosol_0] + H+ [cytosol_0] + L-Homoserine [cytosol_0]
   Genes: RL_RS25575 and RL_RS25580 and RL_RS25585 and RL_RS25590
   Note: High levels of homoserine which likely originates from plant host found in bacteroids, therefore it is likely that a transporter exists

8. sulfate transport via ABC transporter, EC 3.6.3.25
   H2O [cytosol_0] + ATP [cytosol_0] + Sulfate [extracellular_0] → ADP [cytosol_0] + Phosphate [cytosol_0] + Sulfate [cytosol_0] + H+ [cytosol_0]
   Genes: RL_RS31640 and RL_RS31630 and RL_RS31645 and RL_RS31635
   Note: Two low affinity transporters (SulP1 and SulP2) also exist

9. diffusion of fixed NH3
   NH3 [cytosol_0] ⇌ NH3 [extracellular_0]

10. diffusion of N2 gas
   N2 [extracellular_0] ⇌ N2 [cytosol_0]

11. H2 gas diffusion
   H2 [extracellular_0] ⇌ H2 [cytosol_0]

12. L-malate transport via proton symport
   2 H+ [extracellular_0] + L-Malate [extracellular_0] ⇌ 2 H+ [cytosol_0] + L-Malate [cytosol_0]
   Genes: RL_RS17640 and RL_RS17645 and RL_RS17650
   Note: Insertions in DctB and DctC detrimental for bacteroids according to Wheatley et al. 2020

13. succinate transport via proton symport
   Succinate [extracellular_0] + 2 H+ [extracellular_0] ⇌ Succinate [cytosol_0] + 2 H+ [cytosol_0]
   Genes: RL_RS17640 and RL_RS17645 and RL_RS17650
   Note: Insertions in DctB and DctC detrimental for bacteroids according to Wheatley et al. 2020

Genes: RL_RS02850, RL_RS02855, RL_RS02860, RL_RS02865, RL_RS18225, RL_RS19315, RL_RS19325, RL_RS19330, RL_RS19335, RL_RS19340, RL_RS11425, RL_RS11410, RL_RS11415, RL_RS11420, RL_RS25575, RL_RS25580, RL_RS25585, RL_RS25590, RL_RS31640, RL_RS31630, RL_RS31645, RL_RS31635, RL_RS17640, RL_RS17645, RL_RS17650

Subsystem: Transport reactions